34105.52 (emmamglass/Bacterial_Pathogens_GENRE_Database), a genome-scale metabolic model of Streptobacillus moniliformis: subsystems with one or two reactions
The model file names no subsystems; reactions are grouped by the subsystem or pathway that their identifiers have in BiGG, VMH, KEGG or MetaCyc, so a group may be only a fragment of its pathway.
Gene identifiers with a prefix, such as jag:GJA_2998, appear to be sequence matches in KEGG and can belong to other species.

- D-Glucose + ATP <-> D-glucose-6-phosphate + ADP + H+ in the cytosol. Hexokinase (EC 2.7.1.1, 2.7.1.2), encoded by jag:GJA_2998 or miu:ABE85_02535 or fmo:C4N19_01680 or smf:Smon_0799 or smf:Smon_0037 or psyo:PB01_10045 or myl:C3E77_01360.
Subsystem: Streptomycin biosynthesis

- Penam + H2O <-> Penicilloic acid + H+ in the cytosol. Penicillin hydrolase (EC 3.5.2.6), encoded by lia:JL58_00865 or ceu:A7L45_08115.
Subsystem: Penicillin and cephalosporin biosynthesis

- 2-Oxepanone + H2O -> 6-Hydroxyhexanoate + H+ in the cytosol. epsilon-Caprolactone lactonohydrolase (EC 3.1.1.-, 3.1.1.17), encoded by smf:Smon_0084 or seq:SZO_15360 or dol:Dole_0854 or smf:Smon_1056 or pbr:PB2503_06407.
Subsystem: Caprolactam degradation

- Acrylamide + H2O -> Acrylate + NH3 in the cytosol. Acrylamidase (EC 3.5.1.4), encoded by lagg:B0E33_10030 or smf:Smon_0612.
Subsystem: Styrene degradation

- Sulfatide + H2O <-> Sulfate + Cerebroside + H+ in the cytosol. Sulfatide sulfohydrolase (EC 3.1.6.1, 3.1.6.8), encoded by fmo:C4N19_13235 or vir:X953_15095.
- Cerebroside + 5-acetamido-3,5-dideoxy-D-glycero-beta-D-galacto-non-2-ulopyranosonate <-> GM4 + H2O in the cytosol. Acylneuraminyl hydrolase (EC 3.2.1.18), encoded by smf:Smon_1211 or smf:Smon_0005.
Subsystem: Sphingolipid metabolism

- Estrone 3-sulfate + H2O -> Estrone + Sulfate + H+ in the cytosol. Estrone 3-sulfate sulfohydrolase (EC 3.1.6.1, 3.1.6.2), encoded by fmo:C4N19_13235 or vir:X953_15095.
Subsystem: Steroid hormone biosynthesis

- 2 Acetyl-CoA <-> Acetoacetyl-CoA + CoA in the cytosol. Acetyl-Coa C-Acyltransferase, Putative / 3-Ketoacyl-Coa Thiolase, Putative (EC 2.3.1.9), encoded by smf:Smon_1292.
- 1-Alcohol + NAD <-> RCHO + NADH + H+ in the cytosol. primary_alcohol:NAD+ oxidoreductase (EC 1.1.1.1, 1.1.1.71), encoded by smf:Smon_0562 or smf:Smon_1052.
Subsystem: Fatty Acid Degradation

- Butyryl-CoA + Acetyl-CoA <-> 3-Oxohexanoyl-CoA + CoA in the cytosol. Acetyl-Coa C-Acyltransferase, Putative / 3-Ketoacyl-Coa Thiolase, Putative (EC 2.3.1.16, 2.3.1.9), encoded by smf:Smon_1292.
Subsystem: Fatty acid elongation

- H2O + Acetyl-CoA + Acetoacetyl-CoA -> HMG-CoA + CoA + H+ in the cytosol. Hydroxymethylglutaryl Coa Synthase, Mitochondrial (EC 2.3.3.10, 4.1.3.5), encoded by smf:Smon_1291.
Subsystem: Synthesis and degradation of ketone bodies

- NAD + CoA + Pyruvate <-> NADH + CO2 + Acetyl-CoA in the cytosol. Pyruvate Dehydrogenase (EC 1.2.1.-, 1.2.1.M10, 1.2.4.1), encoded by smf:Smon_1215 or smf:Smon_1217 or smf:Smon_1216 or smf:Smon_1218.
Subsystem: pyruvate fermentation to acetate and lactate I

- NAD + CoA + 2-Oxoglutarate <-> Succinyl-CoA + NADH + CO2 in the cytosol. 2-Oxoglutarate dehydrogenase complex (EC 1.2.1.M9, 1.2.4.2, 1.8.1.4), encoded by smf:Smon_1215.
Subsystem: superpathway of cytosolic glycolysis (plants), pyruvate dehydrogenase and TCA cycle

- Acetate + ATP <-> Acetylphosphate + ADP in the cytosol. Acetate Kinase (Ec:2.7.2.1) (EC 2.7.2.15), encoded by smf:Smon_0077 or smf:Smon_0797.
- Phosphate + Acetyl-CoA <-> CoA + Acetylphosphate in the cytosol. Acetyl-Coa:Phosphate Acetyltransferase (EC 2.3.1.8), encoded by smf:Smon_0076.
Subsystem: Taurine and hypotaurine metabolism

- L-Ascorbate + Protein N-pros-phosphohistidine <-> L-Ascorbate 6-phosphate + Protein histidine in the cytosol. rxn07486 (EC 2.7.1.69), encoded by bcir:C2I06_15950 or smf:Smon_1323 or smf:Smon_1148 or smf:Smon_0209 or cck:Ccar_06570 or smf:Smon_1321 or smf:Smon_1322 or blh:BaLi_c05120 or smf:Smon_1149 or smf:Smon_1150.
- H2O + L-Ascorbate 6-phosphate <-> 3-keto-L-gulonate-6-phosphate in the cytosol. L-ascorbate 6-phosphate lactonase (EC 3.1.1.-), encoded by smf:Smon_1324.
Subsystem: Ascorbate and aldarate metabolism

- O-[S-(6-methoxycarbonylhexanoyl)pantetheine-4'-phosphoryl]-L-serine(1-) residue + H2O <-> 7-Hydroxy-7-oxoheptanoyl-[acyl-carrier protein] + Methanol in the cytosol. Pimelyl-[Acyl-Carrier Protein] Methyl Ester Hydrolase (EC 3.1.1.85), encoded by fgu:SD28_04415.
- Malonyl-CoA + S-Adenosyl-L-methionine <-> Malonyl-CoA methyl ester + S-Adenosyl-homocysteine in the cytosol. S-Adenosyl-L-Methionine:Malonyl-Coa O-Methyltransferase (EC 2.1.1.197), encoded by ctx:Clo1313_2208.
Subsystem: Biotin metabolism

- Molybdate + 5'-O-{[({[(5aR,8R,9aR)-2-amino-4-oxo-6-sulfanyl-7-sulfido-3,5,5a,8,9a,10-hexahydro-4H-pyrano[3,2-g]pteridin-8-yl]methoxy}phosphinato)oxy]phosphinato}adenosine + H+ <-> Mo-molybdopterin + H2O + AMP in the cytosol. Adenylyl-Molybdopterin:Molybdate Molybdate Transferase (Amp-Forming) (EC 2.10.1.1), encoded by aai:AARI_04680 or iva:Isova_2221.
Subsystem: molybdenum cofactor biosynthesis

- Glycerone + Phosphoenolpyruvate -> Pyruvate + Glycerone-phosphate in the cytosol. Phosphoenolpyruvate:glycerone phosphotransferase (EC 2.7.1.121), encoded by car:cauri_1453 or pfq:QQ39_02940 or smf:Smon_0850 or agf:ET445_12640.
Subsystem: glycerol degradation V

- 5-Fluoromuconolactone + H2O <-> F- + 2 H+ + Maleylacetate in the cytosol. 5-fluoromuconolactone lactonohydrolase (EC 3.1.1.45), encoded by bop:AXW83_24190.
- 4-Fluoromuconolactone + H2O <-> 2 H+ + F- + Maleylacetate in the cytosol. 4-fluoromuconolactone lactonohydrolase (EC 3.1.1.45), encoded by bop:AXW83_24190.
Subsystem: Fluorobenzoate degradation

- 2-Chloro-5-methyl-cis-dienelactone + H2O <-> 2-Chloro-5-methylmaleylacetate + H+ in the cytosol. Dienelactone Hydrolase (EC 3.1.1.45), encoded by bop:AXW83_24190.
- 3-Chloro-2-methylmaleylacetate + H+ -> 3-Chloro-2-methyldienelactone + H2O in the cytosol. Dienelactone Hydrolase (EC 3.1.1.45), encoded by bop:AXW83_24190.
Subsystem: Toluene degradation

- L-Alanine <-> D-Alanine in the cytosol. ALAR (EC 5.1.1.1), encoded by smf:Smon_0933.
- 2 D-Alanine + ATP -> Ala-Ala + ADP + Phosphate + H+ in the cytosol. ALAALAr (EC 6.3.2.4), encoded by gme:Gmet_0415 or smf:Smon_1078.
Subsystem: D-Alanine metabolism

- Aminofructose 6-phosphate + ribose-5-phosphate <-> Iminoerythrose 4-phosphate + Sedoheptulose7-phosphate in the cytosol. 1-deoxy-1-imino-D-erythrose 4-phosphate synthase (EC 2.2.1.1), encoded by smf:Smon_1382 or smf:Smon_1381 or smf:Smon_1146 or smf:Smon_1147 or apv:Apar_0129.
Subsystem: Biosynthesis of ansamycins

- D-fructose-6-phosphate + Glyceraldehyde3-phosphate <-> D-Erythrose4-phosphate + D-Xylulose5-phosphate in the cytosol. Transketolase, Putative (EC 2.2.1.1), encoded by smf:Smon_1382 or smf:Smon_1381 or smf:Smon_1146 or smf:Smon_1147 or apv:Apar_0129.
- Glycerone-phosphate + D-Erythrose4-phosphate <-> Sedoheptulose 1,7-bisphosphate in the cytosol. Sedoheptulose 1,7-Bisphosphate D-Glyceraldehyde-3-Phosphate-Lyase (EC 4.1.2.-, 4.1.2.13), encoded by smf:Smon_0035.
Subsystem: Carbon fixation in photosynthetic organisms

- H2O + (R)-Prunasin <-> Mandelonitrile + ALPHA-D-GLUCOSE in the cytosol. (R)-Prunasin beta-D-glucohydrolase (EC 3.2.1.118), encoded by noa:BKM31_32915.
- (R)-Prunasin + ALPHA-D-GLUCOSE <-> (R)-Amygdalin + H2O in the cytosol. amygdalin beta-glucosidase (EC 3.2.1.117), encoded by noa:BKM31_32915.
Subsystem: Cyanoamino acid metabolism

- beta-D-Glucosyl-2-coumarinate + H2O <-> 2-Coumarinate + beta-D-Glucose in the cytosol. Beta-D-Glucosyl-2-Coumarinate Glucohydrolase (EC 3.2.1.21), encoded by noa:BKM31_32915.
- 5-Hydroxyferuloyl-CoA + S-Adenosyl-L-methionine <-> Sinapoyl-CoA + S-Adenosyl-homocysteine + H+ in the cytosol. S-Adenosyl-L-Methionine:Caffeoyl-Coa 3-O-Methyltransferase (EC 2.1.1.104), encoded by fnu:FN0314.
Subsystem: Phenylpropanoid biosynthesis

- Succinate + NAD <-> Fumarate + NADH + H+ in the cytosol. Nadh-Dependent Fumarate Reductase (EC 1.3.1.6), encoded by hho:HydHO_0552.
Subsystem: Carbon fixation pathways in prokaryotes

- Chloral hydrate + NADH + H+ <-> Trichloroethanol + H2O + NAD in the cytosol. Trichloroethanol:NAD+ oxidoreductase (EC 1.1.1.1), encoded by smf:Smon_0562.
Subsystem: Metabolism of xenobiotics by cytochrome P450

- cis-3-Chloro-2-propene-1-ol + NAD <-> cis-3-Chloroallyl aldehyde + NADH + H+ in the cytosol. cis-3-Chloro-2-propene-1-ol:NAD+ oxidoreductase (EC 1.1.1.1), encoded by smf:Smon_0562 or smf:Smon_1052.
Subsystem: Chloroalkane and chloroalkene degradation

- (2-Naphthyl)methanol + NAD <-> 2-Naphthaldehyde + NADH + H+ in the cytosol. Alcohol:Nad+ Oxidoreductase (EC 1.1.1.1), encoded by smf:Smon_0562 or smf:Smon_1052.
- 1-Naphthalenemethanol + NAD <-> 1-Naphthaldehyde + NADH + H+ in the cytosol. 1-Hydroxymethylnaphthalene:Nad+ Oxidoreductase (EC 1.1.1.1), encoded by smf:Smon_0562 or smf:Smon_1052.
Subsystem: Naphthalene degradation

- 3,4-Dihydroxymandelaldehyde + NADH + H+ <-> 3,4-Dihydroxyphenylethyleneglycol + NAD in the cytosol. 3,4-Dihydroxyphenylglycolaldehyde Reductase (EC 1.1.1.1), encoded by smf:Smon_0562 or smf:Smon_1052.
Subsystem: Tyrosine metabolism

- Retinol + NAD <-> Retinal + NADH + H+ in the cytosol. Retinol Dehydrogenase (EC 1.1.1.1, 1.1.1.105), encoded by smf:Smon_0562.
Subsystem: Retinol metabolism

- UDP-2,3-bis(3-hydroxytetradecanoyl)glucosamine + Lipid X <-> Lipid A disaccharide + UDP in the cytosol. Udp-2,3-Bis(3-Hydroxytetradecanoyl)Glucosamine:2,3-Bis-(3-Hydroxytetradecanoyl)-Alpha-D-Glucosaminyl-1-Phosphate 2,3-Bis(3-Hydroxytetradecanoyl)-Glucosaminyltransferase (EC 2.4.1.182), encoded by bacc:BRDCF_p905.
Subsystem: Lipopolysaccharide biosynthesis

- Luteolin 7-O-[beta-D-glucuronosyl-(1->2)-beta-D-glucuronide]-4'-O-beta-D- glucuronide + H2O <-> Luteolin 7-O-beta-D-diglucuronide + beta-D-Glucuronic acid in the cytosol. beta-D-glucuronoside glucuronosohydrolase (EC 3.2.1.31), encoded by smf:Smon_1310.
Subsystem: Flavone and flavonol biosynthesis

- (R)-Lipoic acid + ATP -> PPi + Lipoyl-AMP in the cytosol. ATP:lipoate adenylyltransferase (EC 2.7.7.63), encoded by smf:Smon_1213.
- Lipoyl-AMP + Apoprotein <-> Protein N6-(lipoyl)lysine + AMP + 2 H+ in the cytosol. rxn07585 (EC 2.7.7.63), encoded by smf:Smon_1213.
Subsystem: Lipoic acid metabolism

- NAD + FMNH2 <-> NADH + FMN + H+ in the cytosol. FMNH2:NAD+ oxidoreductase (EC 1.5.1.-, 1.5.1.29, 1.5.1.39), encoded by smf:Smon_1230.
- NADPH + FMN + H+ <-> NADP + FMNH2 in the cytosol. FMN reductase (EC 1.5.1.-, 1.5.1.29, 1.5.1.38), encoded by smf:Smon_1230.
Subsystem: Butirosin and neomycin biosynthesis

- tRNA + DMAPP <-> tRNA containing 6-isopentenyladenosine + PPi in the cytosol. delta2-isopentenyl-diphosphate:tRNA isopentenyltransferase (EC 2.5.1.75), encoded by smf:Smon_0313.
Subsystem: Zeatin biosynthesis

- Long-chain acyl-CoA + 2 NADPH + 2 H+ <-> 2 NADP + CoA + 1-Alcohol in the cytosol. long-chain-primary-alcohol:NADP+ oxidoreductase (CoA-acylating) (EC 1.2.1.-), encoded by rub:GBA63_13880.
Subsystem: Cutin, suberine and wax biosynthesis

- Butanal + NAD + CoA <-> NADH + H+ + Butyryl-CoA in the cytosol. butanal dehydrogenase (EC 1.2.1.10, 1.2.1.57, 1.2.1.87), encoded by smf:Smon_1052.
Subsystem: Butanoate metabolism

- 3-Oxostearoyl-CoA + NADPH + H+ <-> 3-Hydroxystearoyl-CoA + NADP in the cytosol. rxn07573 (EC 1.1.1.-), encoded by dwd:DSCW_59070.
Subsystem: Biosynthesis of unsaturated fatty acids

- (salicyl)adenylate + 6 NADPH + 3 S-Adenosyl-L-methionine + 3 H+ + Malonyl-CoA + 3 L-Cysteine <-> Yersiniabactin + 8 H2O + 6 NADP + CoA + AMP in the cytosol. rxn44229_c, no gene assigned.
- (salicyl)adenylate + NADPH + 3 S-Adenosyl-L-methionine + 8 H+ + Malonyl-CoA + 3 L-Cysteine -> Yersiniabactin + 8 H2O + NADP + CoA + AMP + 3 S-Adenosyl-homocysteine in the cytosol. yersiniabactin synthase, no gene assigned.
Subsystem: yersiniabactin biosynthesis

- AcDMPT-L-Alanyl-PhsB + ATP + L-Leucine <-> PPi + AMP + H+ in the cytosol. rxn44117_c, no gene assigned.
Subsystem: phosalacine biosynthesis

- L-Glutamate -> L-Glutamine + Chorismate in the cytosol. rxn47399_c (EC 2.6.1.85), no gene assigned.
Subsystem: superpathway of chorismate metabolism

- Ornithine -> NH3 + L-Proline in the cytosol. L-Ornithine Ammonia-Lyase (Cyclizing, L-Proline-Forming) (EC 4.3.1.12), no gene assigned.
Subsystem: L-arginine degradation VII (arginase 3 pathway)

- 2 Fe2+ [extracellular] <-> 2 Fe2+ [cytosol]. RXN-9458.ce, no gene assigned.
Subsystem: iron reduction and absorption

- L-Inositol + CDP-diacylglycerol <-> 1-Phosphatidyl-myo-inositol + CMP + H+ in the cytosol. CDPdiacylglycerol:myo-inositol 3-phosphatidyltransferase (EC 2.7.8.11), no gene assigned.
- H2O + 1-Phosphatidyl-myo-inositol <-> H+ + Inositol 1-phosphate + 1,2-Diacyl-sn-glycerol in the cytosol. 1-Phosphatidyl-D-myo-inositol inositolphosphohydrolase (EC 3.1.4.3, 4.6.1.13), no gene assigned.
Subsystem: Inositol phosphate metabolism

- 3 Cadaverine + 4 Pyruvate <-> 17-Oxosparteine + 3 H2O + 4 L-Alanine + H+ in the cytosol. R09048, no gene assigned.
- 17-Oxosparteine <-> Lupanine in the cytosol. R09049, no gene assigned.
Subsystem: Tropane, piperidine and pyridine alkaloid biosynthesis

- H2O + 2 H+ + Citrulline <-> CO2 + NH3 + Ornithine in the cytosol. L-Citrulline N5-carbamoyldihydrolase (EC 3.5.1.20), no gene assigned.
Subsystem: L-proline biosynthesis II (from arginine)

- Urate + NADH + O2 + H+ <-> H2O + NAD in the cytosol. rxn42197_c (EC 1.14.13.113), no gene assigned.
Subsystem: urate conversion to allantoin II

- 11 NADPH + S-Adenosyl-L-methionine + Acetyl-CoA + 18 H+ + 8 Malonyl-CoA -> 6 H2O + 11 NADP + 9 CoA + 8 CO2 + S-Adenosyl-homocysteine + Dihydromonacolin L in the cytosol. Acyl-Coa:Malonyl-Coa C-Acyltransferase (Decarboxylating, Oxoacyl- And Enoyl-Reducing, Thioester-Hydrolysing) (EC 2.3.1.161), no gene assigned.
Subsystem: lovastatin biosynthesis

- L-Alanine -> Pyruvate + L-Phenylalanine in the cytosol. rxn48224_c, no gene assigned.
Subsystem: L-phenylalanine degradation III

- Phosphate + H+ -> L-Aspartate + Carbamoylphosphate in the cytosol. rxn46468_c (EC 2.1.3.2), no gene assigned.
Subsystem: superpathway of histidine, purine, and pyrimidine biosynthesis

- L-Glutamine + ribose-5-phosphate + Glyceraldehyde3-phosphate -> 3 H2O + Phosphate + Pyridoxal phosphate + L-Glutamate + H+ in the cytosol. Pyridoxal 5'-Phosphate Synthase (Glutamine Hydrolyzing) (EC 4.3.3.6), no gene assigned.
Subsystem: pyridoxal 5'-phosphate biosynthesis II

- CoA + H+ -> Acetyl-CoA + D-Glucosamine phosphate in the cytosol. rxn46643_c (EC 2.3.1.4), no gene assigned.
Subsystem: UDP-N-acetyl-D-galactosamine biosynthesis II

- AcDMPT-L-Alanyl-PhsB + ATP + L-Alanine <-> PPi + AMP + H+ in the cytosol. rxn42801_c, no gene assigned.
Subsystem: phosphinothricin tripeptide biosynthesis

- L-Alanine -> Pyruvate + L-Tyrosine in the cytosol. rxn45449_c, no gene assigned.
Subsystem: L-tyrosine degradation III

- L-Lysine + H+ -> Cadaverine + CO2 in the cytosol. L-Lysine Carboxy-Lyase (Cadaverine-Forming) (EC 4.1.1.18), no gene assigned.
Subsystem: Lysine degradation

- ADP + H+ -> ATP + PAN in the cytosol. type III pantothenate kinase (EC 2.7.1.33), no gene assigned.
Subsystem: superpathway of coenzyme A biosynthesis III (mammals)

- 6 Reduced-flavodoxins + H2O + ATP + 7 H+ + N2 <-> 6 Oxidized-flavodoxins + ADP + Phosphate + 2 NH3 in the cytosol. Reduced Flavodoxin:Dinitrogen Oxidoreductase (Atp-Hydrolysing) (EC 1.19.6.1), no gene assigned.
Subsystem: nitrogen fixation II (flavodoxin)

- 2 NO <-> O2 + N2 in the cytosol. R09996, no gene assigned.
Subsystem: nitrite-dependent anaerobic methane oxidation

- D-Glucose [extracellular] + H+ [extracellular] <-> D-Glucose [cytosol] + H+ [cytosol]. D-glucose transport in via proton symport, no gene assigned.
Subsystem: 1,3-propanediol biosynthesis (engineered)

- NAD + 2 H2 + 2 Oxidized-ferredoxins <-> NADH + 3 H+ + 2 Reduced-ferredoxins in the cytosol. bifurcating [FeFe] hydrogenase (EC 1.12.1.4), no gene assigned.
Subsystem: hydrogen production I